Lactobacillus paralimentarius DSM 13961 = JCM 10707 (Tjmoutinho/Lactobacillus): Glycerophospholipid metabolism
Organism: Companilactobacillus paralimentarius
8 reactions and 7 genes.
The model file names no subsystems; reactions are grouped by the subsystem or pathway that their identifiers have in BiGG, VMH, KEGG or MetaCyc, so a group may be only a fragment of its pathway.

reaction | equation | compartment | EC | gene rule | PMID
rxn00758_c: sn-Glycero-3-phosphocholine glycerophosphohydrolase | H2O + Glycerophosphocholine => H+ + Glycerol-3-phosphate + Choline | cytosol | 3.1.4.2, 3.1.4.46 | 1423765_._3_._peg_._1097 or 1423765_._3_._peg_._1329 | -
rxn00616_c: sn-Glycerol-3-phosphate:(acceptor) 2-oxidoreductase | FAD + H+ + Glycerol-3-phosphate <=> Glycerone-phosphate + FADH2 | cytosol | 1.1.5.3, 1.1.99.5 | 1423765_._3_._peg_._786 | -
rxn05919_c: Acyl-CoA:glycerone-phosphate O-acyltransferase | Glycerone-phosphate + Acyl-CoA <=> CoA + Acylglycerone phosphate | cytosol | 2.3.1.42 | 1423765_._3_._peg_._2840 | -
rxn01073_c: sn-Glycero-3-phosphoethanolamine glycerophosphohydrolase | H2O + Glycerophosphoethanolamine <=> H+ + Glycerol-3-phosphate + Aminoethanol | cytosol | 3.1.4.2, 3.1.4.46 | 1423765_._3_._peg_._1097 or 1423765_._3_._peg_._1329 | -
rxn00621_c: CTP:sn-glycerol-3-phosphate cytidylyltransferase | CTP + Glycerol-3-phosphate => PPi + CDPglycerol | cytosol | 2.7.7.39 | - | -
rxn00539_c: ethanolamine ammonia-lyase (acetaldehyde-forming) | Aminoethanol <=> NH3 + Acetaldehyde | cytosol | 4.3.1.7 | 1423765_._3_._peg_._1794 | -
rxn00751_c: ATP:choline phosphotransferase | ATP + Choline <=> ADP + H+ + Phosphocholine | cytosol | 2.7.1.32 | 1423765_._3_._peg_._448 | -
rxn01479_c: CTP:ethanolamine-phosphate cytidylyltransferase | CTP + Phosphoethanolamine <=> PPi + CDPethanolamine | cytosol | 2.7.7.14 | 1423765_._3_._peg_._229 | -